Organism: Pseudomonas aeruginosa PAO1
EC: 2.4.1.-

## Reactions catalysed
dTDP-β-L-rhamnose + Mono-rhamnolipid => Di-rhamnolipid + dTDP + Hydrogen Ion
dTDP-β-L-rhamnose + monoRL => diRL + dTDP + Hydrogen Ion
dTDP-β-L-rhamnose + monoRL(6:0(3-OH)/6:0(3-OH)) => diRL(6:0(3-OH)/6:0(3-OH)) + dTDP + Hydrogen Ion
dTDP-β-L-rhamnose + monoRL(6:0(3-OH)/8:0(3-OH)) => diRL(6:0(3-OH)/8:0(3-OH)) + dTDP + Hydrogen Ion
dTDP-β-L-rhamnose + monoRL(6:0(3-OH)/10:0(3-OH)) => diRL(6:0(3-OH)/10:0(3-OH)) + dTDP + Hydrogen Ion
dTDP-β-L-rhamnose + monoRL(6:0(3-OH)/12:0(3-OH)) => diRL(6:0(3-OH)/12:0(3-OH)) + dTDP + Hydrogen Ion
dTDP-β-L-rhamnose + monoRL(6:0(3-OH)/12:1(3-OH,5Z)) => diRL(6:0(3-OH)/12:1(3-OH,5Z)) + dTDP + Hydrogen Ion
dTDP-β-L-rhamnose + monoRL(6:0(3-OH)/12:1(3-OH,6Z)) => diRL(6:0(3-OH)/12:1(3-OH,6Z)) + dTDP + Hydrogen Ion
dTDP-β-L-rhamnose + monoRL(6:0(3-OH)/14:1(3-OH,5Z)) => diRL(6:0(3-OH)/14:1(3-OH,5Z)) + dTDP + Hydrogen Ion
dTDP-β-L-rhamnose + monoRL(6:0(3-OH)/14:1(3-OH,7Z)) => diRL(6:0(3-OH)/14:1(3-OH,7Z)) + dTDP + Hydrogen Ion
dTDP-β-L-rhamnose + monoRL(6:0(3-OH)/16:1(3-OH,9Z)) => diRL(6:0(3-OH)/16:1(3-OH,9Z)) + dTDP + Hydrogen Ion
dTDP-β-L-rhamnose + monoRL(8:0(3-OH)/6:0(3-OH)) => diRL(8:0(3-OH)/6:0(3-OH)) + dTDP + Hydrogen Ion
dTDP-β-L-rhamnose + monoRL(8:0(3-OH)/8:0(3-OH)) => diRL(8:0(3-OH)/8:0(3-OH)) + dTDP + Hydrogen Ion
dTDP-β-L-rhamnose + monoRL(8:0(3-OH)/10:0(3-OH)) => diRL(8:0(3-OH)/10:0(3-OH)) + dTDP + Hydrogen Ion
dTDP-β-L-rhamnose + monoRL(8:0(3-OH)/12:0(3-OH)) => diRL(8:0(3-OH)/12:0(3-OH)) + dTDP + Hydrogen Ion
dTDP-β-L-rhamnose + monoRL(8:0(3-OH)/12:1(3-OH,5Z)) => diRL(8:0(3-OH)/12:1(3-OH,5Z)) + dTDP + Hydrogen Ion
dTDP-β-L-rhamnose + monoRL(8:0(3-OH)/12:1(3-OH,6Z)) => diRL(8:0(3-OH)/12:1(3-OH,6Z)) + dTDP + Hydrogen Ion
dTDP-β-L-rhamnose + monoRL(8:0(3-OH)/14:1(3-OH,5Z)) => diRL(8:0(3-OH)/14:1(3-OH,5Z)) + dTDP + Hydrogen Ion
dTDP-β-L-rhamnose + monoRL(8:0(3-OH)/14:1(3-OH,7Z)) => diRL(8:0(3-OH)/14:1(3-OH,7Z)) + dTDP + Hydrogen Ion
dTDP-β-L-rhamnose + monoRL(8:0(3-OH)/16:1(3-OH,9Z)) => diRL(8:0(3-OH)/16:1(3-OH,9Z)) + dTDP + Hydrogen Ion
dTDP-β-L-rhamnose + monoRL(10:0(3-OH)/6:0(3-OH)) => diRL(10:0(3-OH)/6:0(3-OH)) + dTDP + Hydrogen Ion
dTDP-β-L-rhamnose + monoRL(10:0(3-OH)/8:0(3-OH)) => diRL(10:0(3-OH)/8:0(3-OH)) + dTDP + Hydrogen Ion
dTDP-β-L-rhamnose + monoRL(10:0(3-OH)/10:0(3-OH)) => diRL(10:0(3-OH)/10:0(3-OH)) + dTDP + Hydrogen Ion
dTDP-β-L-rhamnose + monoRL(10:0(3-OH)/12:0(3-OH)) => diRL(10:0(3-OH)/12:0(3-OH)) + dTDP + Hydrogen Ion
dTDP-β-L-rhamnose + monoRL(10:0(3-OH)/12:1(3-OH,5Z)) => diRL(10:0(3-OH)/12:1(3-OH,5Z)) + dTDP + Hydrogen Ion
dTDP-β-L-rhamnose + monoRL(10:0(3-OH)/12:1(3-OH,6Z)) => diRL(10:0(3-OH)/12:1(3-OH,6Z)) + dTDP + Hydrogen Ion
dTDP-β-L-rhamnose + monoRL(10:0(3-OH)/14:1(3-OH,5Z)) => diRL(10:0(3-OH)/14:1(3-OH,5Z)) + dTDP + Hydrogen Ion
dTDP-β-L-rhamnose + monoRL(10:0(3-OH)/14:1(3-OH,7Z)) => diRL(10:0(3-OH)/14:1(3-OH,7Z)) + dTDP + Hydrogen Ion
dTDP-β-L-rhamnose + monoRL(10:0(3-OH)/16:1(3-OH,9Z)) => diRL(10:0(3-OH)/16:1(3-OH,9Z)) + dTDP + Hydrogen Ion
dTDP-β-L-rhamnose + monoRL(12:0(3-OH)/6:0(3-OH)) => diRL(12:0(3-OH)/6:0(3-OH)) + dTDP + Hydrogen Ion
dTDP-β-L-rhamnose + monoRL(12:0(3-OH)/8:0(3-OH)) => diRL(12:0(3-OH)/8:0(3-OH)) + dTDP + Hydrogen Ion
dTDP-β-L-rhamnose + monoRL(12:0(3-OH)/10:0(3-OH)) => diRL(12:0(3-OH)/10:0(3-OH)) + dTDP + Hydrogen Ion
dTDP-β-L-rhamnose + monoRL(12:0(3-OH)/12:0(3-OH)) => diRL(12:0(3-OH)/12:0(3-OH)) + dTDP + Hydrogen Ion
dTDP-β-L-rhamnose + monoRL(12:0(3-OH)/12:1(3-OH,5Z)) => diRL(12:0(3-OH)/12:1(3-OH,5Z)) + dTDP + Hydrogen Ion
dTDP-β-L-rhamnose + monoRL(12:0(3-OH)/12:1(3-OH,6Z)) => diRL(12:0(3-OH)/12:1(3-OH,6Z)) + dTDP + Hydrogen Ion
dTDP-β-L-rhamnose + monoRL(12:0(3-OH)/14:1(3-OH,5Z)) => diRL(12:0(3-OH)/14:1(3-OH,5Z)) + dTDP + Hydrogen Ion
dTDP-β-L-rhamnose + monoRL(12:0(3-OH)/14:1(3-OH,7Z)) => diRL(12:0(3-OH)/14:1(3-OH,7Z)) + dTDP + Hydrogen Ion
dTDP-β-L-rhamnose + monoRL(12:0(3-OH)/16:1(3-OH,9Z)) => diRL(12:0(3-OH)/16:1(3-OH,9Z)) + dTDP + Hydrogen Ion
dTDP-β-L-rhamnose + monoRL(12:1(3-OH,5Z)/6:0(3-OH)) => diRL(12:1(3-OH,5Z)/6:0(3-OH)) + dTDP + Hydrogen Ion
dTDP-β-L-rhamnose + monoRL(12:1(3-OH,5Z)/8:0(3-OH)) => diRL(12:1(3-OH,5Z)/8:0(3-OH)) + dTDP + Hydrogen Ion
dTDP-β-L-rhamnose + monoRL(12:1(3-OH,5Z)/10:0(3-OH)) => diRL(12:1(3-OH,5Z)/10:0(3-OH)) + dTDP + Hydrogen Ion
dTDP-β-L-rhamnose + monoRL(12:1(3-OH,5Z)/12:0(3-OH)) => diRL(12:1(3-OH,5Z)/12:0(3-OH)) + dTDP + Hydrogen Ion
dTDP-β-L-rhamnose + monoRL(12:1(3-OH,5Z)/12:1(3-OH,5Z)) => diRL(12:1(3-OH,5Z)/12:1(3-OH,5Z)) + dTDP + Hydrogen Ion
dTDP-β-L-rhamnose + monoRL(12:1(3-OH,5Z)/12:1(3-OH,6Z)) => diRL(12:1(3-OH,5Z)/12:1(3-OH,6Z)) + dTDP + Hydrogen Ion
dTDP-β-L-rhamnose + monoRL(12:1(3-OH,5Z)/14:1(3-OH,5Z)) => diRL(12:1(3-OH,5Z)/14:1(3-OH,5Z)) + dTDP + Hydrogen Ion
dTDP-β-L-rhamnose + monoRL(12:1(3-OH,5Z)/14:1(3-OH,7Z)) => diRL(12:1(3-OH,5Z)/14:1(3-OH,7Z)) + dTDP + Hydrogen Ion
dTDP-β-L-rhamnose + monoRL(12:1(3-OH,5Z)/16:1(3-OH,9Z)) => diRL(12:1(3-OH,5Z)/16:1(3-OH,9Z)) + dTDP + Hydrogen Ion
dTDP-β-L-rhamnose + monoRL(12:1(3-OH,6Z)/6:0(3-OH)) => diRL(12:1(3-OH,6Z)/6:0(3-OH)) + dTDP + Hydrogen Ion
dTDP-β-L-rhamnose + monoRL(12:1(3-OH,6Z)/8:0(3-OH)) => diRL(12:1(3-OH,6Z)/8:0(3-OH)) + dTDP + Hydrogen Ion
dTDP-β-L-rhamnose + monoRL(12:1(3-OH,6Z)/10:0(3-OH)) => diRL(12:1(3-OH,6Z)/10:0(3-OH)) + dTDP + Hydrogen Ion
dTDP-β-L-rhamnose + monoRL(12:1(3-OH,6Z)/12:0(3-OH)) => diRL(12:1(3-OH,6Z)/12:0(3-OH)) + dTDP + Hydrogen Ion
dTDP-β-L-rhamnose + monoRL(12:1(3-OH,6Z)/12:1(3-OH,5Z)) => diRL(12:1(3-OH,6Z)/12:1(3-OH,5Z)) + dTDP + Hydrogen Ion
dTDP-β-L-rhamnose + monoRL(12:1(3-OH,6Z)/12:1(3-OH,6Z)) => diRL(12:1(3-OH,6Z)/12:1(3-OH,6Z)) + dTDP + Hydrogen Ion
dTDP-β-L-rhamnose + monoRL(12:1(3-OH,6Z)/14:1(3-OH,5Z)) => diRL(12:1(3-OH,6Z)/14:1(3-OH,5Z)) + dTDP + Hydrogen Ion
dTDP-β-L-rhamnose + monoRL(12:1(3-OH,6Z)/14:1(3-OH,7Z)) => diRL(12:1(3-OH,6Z)/14:1(3-OH,7Z)) + dTDP + Hydrogen Ion
dTDP-β-L-rhamnose + monoRL(12:1(3-OH,6Z)/16:1(3-OH,9Z)) => diRL(12:1(3-OH,6Z)/16:1(3-OH,9Z)) + dTDP + Hydrogen Ion
dTDP-β-L-rhamnose + monoRL(14:1(3-OH,5Z)/6:0(3-OH)) => diRL(14:1(3-OH,5Z)/6:0(3-OH)) + dTDP + Hydrogen Ion
dTDP-β-L-rhamnose + monoRL(14:1(3-OH,5Z)/8:0(3-OH)) => diRL(14:1(3-OH,5Z)/8:0(3-OH)) + dTDP + Hydrogen Ion
dTDP-β-L-rhamnose + monoRL(14:1(3-OH,5Z)/10:0(3-OH)) => diRL(14:1(3-OH,5Z)/10:0(3-OH)) + dTDP + Hydrogen Ion
dTDP-β-L-rhamnose + monoRL(14:1(3-OH,5Z)/12:0(3-OH)) => diRL(14:1(3-OH,5Z)/12:0(3-OH)) + dTDP + Hydrogen Ion
dTDP-β-L-rhamnose + monoRL(14:1(3-OH,5Z)/12:1(3-OH,5Z)) => diRL(14:1(3-OH,5Z)/12:1(3-OH,5Z)) + dTDP + Hydrogen Ion
dTDP-β-L-rhamnose + monoRL(14:1(3-OH,5Z)/12:1(3-OH,6Z)) => diRL(14:1(3-OH,5Z)/12:1(3-OH,6Z)) + dTDP + Hydrogen Ion
dTDP-β-L-rhamnose + monoRL(14:1(3-OH,5Z)/14:1(3-OH,5Z)) => diRL(14:1(3-OH,5Z)/14:1(3-OH,5Z)) + dTDP + Hydrogen Ion
dTDP-β-L-rhamnose + monoRL(14:1(3-OH,5Z)/14:1(3-OH,7Z)) => diRL(14:1(3-OH,5Z)/14:1(3-OH,7Z)) + dTDP + Hydrogen Ion
dTDP-β-L-rhamnose + monoRL(14:1(3-OH,5Z)/16:1(3-OH,9Z)) => diRL(14:1(3-OH,5Z)/16:1(3-OH,9Z)) + dTDP + Hydrogen Ion
dTDP-β-L-rhamnose + monoRL(14:1(3-OH,7Z)/6:0(3-OH)) => diRL(14:1(3-OH,7Z)/6:0(3-OH)) + dTDP + Hydrogen Ion
dTDP-β-L-rhamnose + monoRL(14:1(3-OH,7Z)/8:0(3-OH)) => diRL(14:1(3-OH,7Z)/8:0(3-OH)) + dTDP + Hydrogen Ion
dTDP-β-L-rhamnose + monoRL(14:1(3-OH,7Z)/10:0(3-OH)) => diRL(14:1(3-OH,7Z)/10:0(3-OH)) + dTDP + Hydrogen Ion
dTDP-β-L-rhamnose + monoRL(14:1(3-OH,7Z)/12:0(3-OH)) => diRL(14:1(3-OH,7Z)/12:0(3-OH)) + dTDP + Hydrogen Ion
dTDP-β-L-rhamnose + monoRL(14:1(3-OH,7Z)/12:1(3-OH,5Z)) => diRL(14:1(3-OH,7Z)/12:1(3-OH,5Z)) + dTDP + Hydrogen Ion
dTDP-β-L-rhamnose + monoRL(14:1(3-OH,7Z)/12:1(3-OH,6Z)) => diRL(14:1(3-OH,7Z)/12:1(3-OH,6Z)) + dTDP + Hydrogen Ion
dTDP-β-L-rhamnose + monoRL(14:1(3-OH,7Z)/14:1(3-OH,5Z)) => diRL(14:1(3-OH,7Z)/14:1(3-OH,5Z)) + dTDP + Hydrogen Ion
dTDP-β-L-rhamnose + monoRL(14:1(3-OH,7Z)/14:1(3-OH,7Z)) => diRL(14:1(3-OH,7Z)/14:1(3-OH,7Z)) + dTDP + Hydrogen Ion
dTDP-β-L-rhamnose + monoRL(14:1(3-OH,7Z)/16:1(3-OH,9Z)) => diRL(14:1(3-OH,7Z)/16:1(3-OH,9Z)) + dTDP + Hydrogen Ion
dTDP-β-L-rhamnose + monoRL(16:1(3-OH,9Z)/6:0(3-OH)) => diRL(16:1(3-OH,9Z)/6:0(3-OH)) + dTDP + Hydrogen Ion
dTDP-β-L-rhamnose + monoRL(16:1(3-OH,9Z)/8:0(3-OH)) => diRL(16:1(3-OH,9Z)/8:0(3-OH)) + dTDP + Hydrogen Ion
dTDP-β-L-rhamnose + monoRL(16:1(3-OH,9Z)/10:0(3-OH)) => diRL(16:1(3-OH,9Z)/10:0(3-OH)) + dTDP + Hydrogen Ion
dTDP-β-L-rhamnose + monoRL(16:1(3-OH,9Z)/12:0(3-OH)) => diRL(16:1(3-OH,9Z)/12:0(3-OH)) + dTDP + Hydrogen Ion
dTDP-β-L-rhamnose + monoRL(16:1(3-OH,9Z)/12:1(3-OH,5Z)) => diRL(16:1(3-OH,9Z)/12:1(3-OH,5Z)) + dTDP + Hydrogen Ion
dTDP-β-L-rhamnose + monoRL(16:1(3-OH,9Z)/12:1(3-OH,6Z)) => diRL(16:1(3-OH,9Z)/12:1(3-OH,6Z)) + dTDP + Hydrogen Ion
dTDP-β-L-rhamnose + monoRL(16:1(3-OH,9Z)/14:1(3-OH,5Z)) => diRL(16:1(3-OH,9Z)/14:1(3-OH,5Z)) + dTDP + Hydrogen Ion
dTDP-β-L-rhamnose + monoRL(16:1(3-OH,9Z)/14:1(3-OH,7Z)) => diRL(16:1(3-OH,9Z)/14:1(3-OH,7Z)) + dTDP + Hydrogen Ion
dTDP-β-L-rhamnose + monoRL(16:1(3-OH,9Z)/16:1(3-OH,9Z)) => diRL(16:1(3-OH,9Z)/16:1(3-OH,9Z)) + dTDP + Hydrogen Ion

Enzyme or complex: Rhamnosyltransferase subunit C (Rhamnosyltransferase 2, rhlC, UniProt Q9I4K5)